AGORA2 Escherichia coli G58 1: Plant polysaccharide degradation
Organism: Escherichia coli G58 1
7 reactions and 6 genes.

reaction | equation | compartment | EC | gene rule | PMID
UDP-apiose:apigenin 7-O-beta-D-glucoside 2-O-beta-D-apiofuranosyltransferase | Apigenin 7-O-beta-D-glucoside + UDP-apiose ⇌ Apigenin 7-O-[beta-D-apiosyl-(1->2)-beta-D-glucoside] + H+ + UDP | cytosol | - | BE95_RS18920 | -
ATP:L-arabinose 1-phosphotransferase | L-arabinose + ATP ⇌ ADP + beta-L-Arabinose 1-phosphate | cytosol | - | BE95_RS02540 or WP_000144073.1 | -
a-galactosidase (melibiose) | H2O + Melibiose → D-Galactose + D-glucose | cytosol | 3.2.1.22 | BE95_RS01430 | -
a-galactosidase (stachyose) | H2O + Stachyose ⇌ D-Galactose + Raffinose | cytosol | 3.2.1.22 | BE95_RS01430 | -
Raffinose galactohydrolase | H2O + Raffinose → D-Galactose + Sucrose | cytosol | 3.2.1.22 | BE95_RS01430 | -
sucrose hydrolyzing enzyme | H2O + Sucrose → D-Fructose + D-glucose | cytosol | 3.2.1.26 | BE95_RS17330 | -
Vicianin hydrolase | Benzaldehyde cyanohydrin + Vicianose ⇌ H2O + (R)-Vicianin | cytosol | - | BE95_RS03575 | -